One subsystem of Supplementary_file_1_iZM516 (AaroncrowAries/etiZM564), a genome-scale metabolic model of Zymomonas mobilis subsp. mobilis ZM4 = ATCC 31821: 7 reactions and 5 genes.
The model file names no subsystems; reactions are grouped by the subsystem or pathway that their identifiers have in BiGG, VMH, KEGG or MetaCyc, so a group may be only a fragment of its pathway.

- H2O + NADP + Lysopine <=> NADPH + Pyruvate + L-Lysine + H+ in the cytosol. N2 D 1 carboxylethyl L lysine NADP plus oxidoreductase L lysine forming (EC 1.5.1.16), encoded by proC1 or proC2.
- L-Lysine + H+ => CO2 + Cadaverine in the cytosol. L lysine carboxy lyase cadaverine forming (EC 4.1.1.18), encoded by lysA1.
- NADH + H+ + Crotonyl-CoA => NAD + Butyryl-CoA in the cytosol. Butanoyl-CoA:(acceptor) 2,3-oxidoreductase (EC 1.3.1.44), encoded by ZMO1_ZMO0485.
- 2-Oxo-6-aminocaproate => H2O + delta1-Piperideine-2-carboxylate in the cytosol. 6-Amino-2-oxohexanoate cyclation, no gene assigned.
- S-Adenosyl-L-methionine + Protein lysine <=> S-Adenosyl-homocysteine + H+ + Protein N6-methyl-L-lysine in the cytosol. rxn06515 (EC 2.1.1.43, 2.1.1.59, 2.1.1.60), encoded by ubiG.
- S-Adenosyl-L-methionine + Protein N6-methyl-L-lysine <=> S-Adenosyl-homocysteine + H+ + Protein N6,N6-dimethyl-L-lysine in the cytosol. S-Adenosyl-L-methionine:cytochrome-c-L-lysine N6-methyltransferase (EC 2.1.1.43, 2.1.1.59, 2.1.1.60), encoded by ubiG.
- S-Adenosyl-L-methionine + Protein N6,N6-dimethyl-L-lysine <=> S-Adenosyl-homocysteine + Protein N6,N6,N6-trimethyl-L-lysine + H+ in the cytosol. S-Adenosyl-L-methionine:cytochrome-c-L-lysine N6-methyltransferase (EC 2.1.1.43, 2.1.1.59, 2.1.1.60), encoded by ubiG.

Subsystem: Lysine degradation